AGORA 1.03 Listeria monocytogenes J0161, FSL R2-499: Valine, leucine, and isoleucine metabolism
Organism: Listeria monocytogenes J0161, FSL R2-499
34 reactions and 18 genes.

1. (S)-2-methylbutanoyl-CoA:enzyme N6-(dihydrolipoyl)lysine S-(2-methylbutanoyl)transferase
   2-methylbutanoyl-CoA(4-) + dihydrolipoamide ⇌ S-(2-Methylbutanoyl)-dihydrolipoamide + CoA  (cytosol)
   Genes: 393130.11.peg.1418

2. 3-methylbutanoyl-CoA:enzyme N6-(dihydrolipoyl)lysine
   dihydrolipoamide + Isovaleryl-CoA ⇌ S-(2-Methylbutanoyl)-dihydrolipoamide + CoA  (cytosol)
   Genes: 393130.11.peg.1418

3. LPAMMBT2
   2-Methyl-1-hydroxybutyl-TPP + lipoamide ⇌ S-(2-Methylbutanoyl)-dihydrolipoamide + Thiamine diphosphate  (cytosol)
   Genes: 393130.11.peg.1416 and 393130.11.peg.1417

4. Branched-chain alpha-keto acid dehydrogenase, E1 component, beta subunit (EC 1.2.4.4)
   3-methyl-2-oxobutanoate + H+ + Thiamine diphosphate → 2-Methyl-1-hydroxypropyl-TPP + CO2  (cytosol)
   Genes: 393130.11.peg.1416 and 393130.11.peg.1417

5. LPAMMPT
   2-Methyl-1-hydroxypropyl-TPP + lipoamide ⇌ S-(2-Methylpropanoyl)-dihydrolipoamide + Thiamine diphosphate  (cytosol)
   Genes: 393130.11.peg.1416 and 393130.11.peg.1417

6. 2-methylpropanoyl-coa[c]:enzyme N6-(dihydrolipoyl)lysine
   dihydrolipoamide + isobutyryl-CoA(4-) ⇌ S-(2-Methylpropanoyl)-dihydrolipoamide + CoA  (cytosol)
   Genes: 393130.11.peg.1418

7. 3 methyl 2 oxopentanoate decarboxylase
   3-methyl-2-oxopentanoate + H+ + Thiamine diphosphate → 2-Methyl-1-hydroxybutyl-TPP + CO2  (cytosol)
   Genes: 393130.11.peg.1416 and 393130.11.peg.1417

8. 4-methyl-2-oxopentanoate decarboxylase
   4-methyl-2-oxopentanoate + H+ + Thiamine diphosphate → 3-Methyl-1-hydroxybutyl-TPP + CO2  (cytosol)
   Genes: 393130.11.peg.1416 and 393130.11.peg.1417

9. LPAMMBT
   3-Methyl-1-hydroxybutyl-TPP + lipoamide ⇌ S-(3-Methylbutanoyl)-dihydrolipoamide + Thiamine diphosphate  (cytosol)
   Genes: 393130.11.peg.1416 and 393130.11.peg.1417

10. (S)-2-Aceto-2-hydroxybutanoate pyruvate-lyase (carboxylating)
   2-Oxobutanoate + Hydroxy ethyl Thiamin diphosphate ⇌ (S)-2-Aceto-2-hydroxybutanoate + Thiamine diphosphate  (cytosol)
   Genes: 393130.11.peg.2035 and 393130.11.peg.2034

11. (S)-2-Aceto-2-hydroxybutanoate isomerase
   (S)-2-Aceto-2-hydroxybutanoate ⇌ (R)-3-Hydroxy-3-methyl-2-oxopentanoate  (cytosol)
   Genes: 393130.11.peg.2036

12. (R)-2,3-Dihydroxy-3-methylpentanoate:NADP+ oxidoreductase
   (R)-2,3-Dihydroxy-3-methylpentanoate + NADP+ ⇌ (R)-3-Hydroxy-3-methyl-2-oxopentanoate + H+ + NADPH  (cytosol)
   Genes: 393130.11.peg.2036

13. ketol-acid reductoisomerase (2-Acetolactate), EC 1.1.1.86
   (S)-2-Aceto-2-hydroxybutanoate + H+ + NADPH ⇌ (R)-2,3-Dihydroxy-3-methylpentanoate + NADP+  (cytosol)
   Genes: 393130.11.peg.2036

14. Dihydroxy-acid dehydratase (2,3-dihydroxy-3-methylpentanoate), EC 4.2.1.9
   (R)-2,3-Dihydroxy-3-methylpentanoate → 3-methyl-2-oxopentanoate + H2O  (cytosol)
   Genes: 393130.11.peg.2033

15. Isoleucine Transaminase, EC 2.6.1.42
   2-Oxoglutarate + L-isoleucine ⇌ 3-methyl-2-oxopentanoate + L-glutamate(1-)  (cytosol)
   Genes: 393130.11.peg.1031

16. Leucine Transaminase, EC 2.6.1.42, 2.6.1.6, 2.6.1.67
   2-Oxoglutarate + L-leucine ⇌ 4-methyl-2-oxopentanoate + L-glutamate(1-)  (cytosol)
   Genes: 393130.8.peg.701

17. Valine Transaminase, EC 2.6.1.42, 2.6.1.6
   2-Oxoglutarate + L-valine ⇌ 3-methyl-2-oxobutanoate + L-glutamate(1-)  (cytosol)
   Genes: 393130.11.peg.1031

18. 3-methyl-2-oxobutanoate synthase
   3-Carboxy-3-hydroxy-4-methylpentanoate + CoA + H+ ⇌ 3-methyl-2-oxobutanoate + Acetyl-CoA + H2O  (cytosol)
   Genes: 393130.11.peg.2037

19. pyruvatethiamin diphosphate acetaldehydetransferase
   H+ + pyruvate + Thiamine diphosphate → CO2 + Hydroxy ethyl Thiamin diphosphate  (cytosol)
   Genes: 393130.11.peg.2035 and 393130.11.peg.2034

20. 2-Acetolactate pyruvate-lyase (carboxylating), EC 2.2.1.6
   (S)-2-Acetolactate + Thiamine diphosphate ⇌ Hydroxy ethyl Thiamin diphosphate + pyruvate  (cytosol)
   Genes: 393130.11.peg.2035 and 393130.11.peg.2034

21. Lipoamide synthase
   S-Acetyldihydrolipoamide + Thiamine diphosphate → Hydroxy ethyl Thiamin diphosphate + lipoamide  (cytosol)
   Genes: 393130.11.peg.1108 and 393130.11.peg.1107

22. dihydroxy-acid dehydratase (2,3-dihydroxy-3-methylbutanoate), EC 4.2.1.9
   (R)-2,3-Dihydroxy-3-methylbutanoate → 3-methyl-2-oxobutanoate + H2O  (cytosol)
   Genes: 393130.11.peg.2033

23. 3-isopropylmalate dehydrogenase (EC 1.1.1.85)
   3-Carboxy-2-hydroxy-4-methylpentanoate + NAD+ ⇌ 3-Carboxy-4-methyl-2-oxopentanoate + H+ + NADH  (cytosol)
   Genes: 393130.11.peg.2038

24. 3-isopropylmalate dehydratase, EC 4.2.1.33
   3-Carboxy-2-hydroxy-4-methylpentanoate ⇌ 2-Isopropylmaleate + H2O  (cytosol)
   Genes: 393130.11.peg.2040 and 393130.11.peg.2039

25. 2-isopropylmalate hydratase, EC 4.2.1.33
   2-Isopropylmaleate + H2O ⇌ 3-Carboxy-3-hydroxy-4-methylpentanoate  (cytosol)
   Genes: 393130.11.peg.2039 and 393130.11.peg.2040

26. ketol-acid reductoisomerase (2,3-dihydroxy-3-methylbutanoate), EC 1.1.1.383, 1.1.1.86
   (R)-2,3-Dihydroxy-3-methylbutanoate + NADP+ ⇌ (S)-2-Acetolactate + H+ + NADPH  (cytosol)
   Genes: 393130.11.peg.2036

27. (S)-2-Acetolactate isomerase
   (S)-2-Acetolactate ⇌ 2-Oxo-3-hydroxyisovalerate  (cytosol)
   Genes: 393130.11.peg.2036

28. ketol-acid reductoisomerase (2,3-dihydroxy-3-methylbutanoate)
   (R)-2,3-Dihydroxy-3-methylbutanoate + NADP+ ⇌ 2-Oxo-3-hydroxyisovalerate + H+ + NADPH  (cytosol)
   Genes: 393130.11.peg.2036

29. Leucine oxidation by gut bacteria
   2 H2O + 3 L-leucine → CO2 + 2 Isocaproate + Isovalerate, 3-Methylbutanoate + 3 Ammonium  (cytosol)

30. 2-Methylacetyl-CoA thiolase, EC 2.3.1.16, 2.3.1.9
   2-methylacetoacetyl-CoA(4-) + CoA → Acetyl-CoA + Propanoyl-CoA  (cytosol)
   Genes: 393130.11.peg.1459

31. methylmalonate-semialdehyde dehydrogenase, EC 1.2.1.27
   2-methyl-3-oxopropanoate + CoA + NAD+ → CO2 + NADH + Propanoyl-CoA  (cytosol)
   Genes: 393130.11.peg.423

32. methylmalonate-semialdehyde dehydrogenase (propanol), EC 1.2.1.87
   CoA + NAD+ + Propanal → H+ + NADH + Propanoyl-CoA  (cytosol)
   Genes: 393130.11.peg.1206

33. methylmalonate-semialdehyde dehydrogenase (malonic semialdehyde), EC 1.2.1, 1.2.1.18, 1.2.1.27
   CoA + 3-oxopropanoate + NAD+ → Acetyl-CoA + CO2 + NADH  (cytosol)
   Genes: 393130.11.peg.423

34. Valine oxidation by gut bacteria
   4 H2O + 5 L-valine → CO2 + H+ + 6 Isobutyrate, 2-Methylpropanoate + 5 Ammonium  (cytosol)